Generated by homology with MetaCyc database (JunGeng/Microbiota-D3): putrescine biosynthesis II
Organism: Phocaeicola plebeius DSM 17135
3 reactions and 3 genes.

- L-arginine + H+ <-> agmatine + CO2 in the system. arginine decarboxylase;arginine decarboxylase, degradative;pyruvoyl-dependent arginine decarboxylase;arginine decarboxylase, biosynthetic (EC 4.1.1.19), encoded by speA [WP_007560048.1].
- agmatine + H2O -> ammonium + N-carbamoylputrescine in the system. agmatine deaminase;agmatine iminohydrolase;agmatine deiminase (EC 3.5.3.12), encoded by BACPLE_RS01230 [WP_007558138.1].
- N-carbamoylputrescine + 2 H+ + H2O -> ammonium + CO2 + putrescine in the system. N-carbamoylputrescine amidohydrolase;N-carbamolyputrescine amidohydrolase (EC 3.5.1.53), encoded by BACPLE_RS01225 [WP_007558137.1].